Streptomycin biosynthesis - Corynebacterium pseudotuberculosis 258
KEGG pathway coe00521
Organism: Corynebacterium pseudotuberculosis 258 (Prokaryotes > Bacteria > Actinomycetota > Corynebacterium)
Projected from a reference pathway through KEGG orthologs, so not all of it need apply to this organism.
Class: Metabolism > Biosynthesis of other secondary metabolites

Streptomycin is an aminocyclitol-aminoglycoside antibiotic produced by Streptomyces griseus. Streptomycin consists of aminocyclitol (streptidine), 6-deoxyhexose (streptose), and N-methyl-L-glucosamine moieties, which are formed by independent biosynthetic pathways. All of the moieties are derived from D-glucose. The streptidine moiety is synthesized via myo-inositol, which is then oxidized at C-1 and transaminated to give scyllo-inosamine. After phosphorylation, the compound is transamidinated by arginine. The same procedure is repeated at the C-3 position. The streptose moiety is made from D-glucose via a dTDP-glucose pathway. The exact biosynthetic route for the N-methyl-L-glucosamine moiety is unknown, though the biosynthetic gene cluster have been proposed.

## dTDP-L-Rha biosynthesis, Glc-1P => dTDP-L-Rha (module M00793, complete in this genome)
1) D-Glucose 1-phosphate => dTDP-glucose. dTTP + D-Glucose 1-phosphate <=> Diphosphate + dTDP-glucose (R02328, EC 2.7.7.24). Catalysed by glucose-1-phosphate thymidylyltransferase: rfbA (CP258_01260).
2) dTDP-glucose => dTDP-4-oxo-6-deoxy-D-glucose. dTDP-glucose <=> dTDP-4-oxo-6-deoxy-D-glucose + H2O (R06513, EC 4.2.1.46). Catalysed by dTDP-glucose 4,6-dehydratase: rfbB (CP258_01270).
3) dTDP-4-oxo-6-deoxy-D-glucose <=> dTDP-4-dehydro-beta-L-rhamnose (R06514, EC 5.1.3.13). Catalysed by dTDP-4-dehydrorhamnose 3,5-epimerase/reductase: rfbD (CP258_01265).
4) dTDP-4-dehydro-beta-L-rhamnose => dTDP-L-rhamnose. dTDP-L-rhamnose + NADP+ <=> dTDP-4-dehydro-beta-L-rhamnose + NADPH + H+ (R02777, EC 1.1.1.133). Catalysed by dTDP-4-dehydrorhamnose 3,5-epimerase/reductase: rfbD.

## Further reactions
* D-Glucose 1-phosphate <=> D-Glucose 6-phosphate (R08639, EC 5.4.2.2). Catalysed by phosphoglucomutase: CP258_08730.
* 1D-myo-Inositol 3-phosphate => myo-Inositol. 1D-myo-Inositol 3-phosphate + H2O <=> myo-Inositol + Orthophosphate (R01187, EC 3.1.3.25). Catalysed by myo-inositol-1(or 4)-monophosphatase: CP258_06270, CP258_07015.
* D-Glucose => D-Glucose 6-phosphate. ATP + D-Glucose <=> ADP + D-Glucose 6-phosphate (R00299, EC 2.7.1.2). Catalysed by glucokinase: CP258_07320, CP258_10635.

## Compounds on the reference map, across all species
D-Glucose; D-Glucose 6-phosphate; D-Glucose 1-phosphate; myo-Inositol; Streptomycin; dTDP-4-dehydro-beta-L-rhamnose; 2,4,6/3,5-Pentahydroxycyclohexanone; dTDP-glucose; Streptidine 6-phosphate; Streptomycin 6-phosphate; 1-Amino-1-deoxy-scyllo-inositol; Dihydrostreptomycin 6-phosphate; 1-Amino-1-deoxy-scyllo-inositol 4-phosphate; 1-Guanidino-1-deoxy-scyllo-inositol 4-phosphate; 1D-1-Guanidino-3-amino-1,3-dideoxy-scyllo-inositol; dTDP-L-rhamnose; dTDP-L-dihydrostreptose; 1D-myo-Inositol 3-phosphate; 1-Guanidino-1-deoxy-scyllo-inositol; 1D-1-Guanidino-1-deoxy-3-dehydro-scyllo-inositol; O-(1->4)-alpha-L-Dihydrostreptosyl-streptidine 6-phosphate; NDP-N-methyl-L-glucosamine; N1-Amidinostreptamine 6-phosphate; dTDP-4-oxo-6-deoxy-D-glucose

## Modules complete in this genome
* dTDP-L-Rha biosynthesis, Glc-1P => dTDP-L-Rha (M00793)

## Related pathways
* Polyketide sugar unit biosynthesis
